A KEGG organism pathway
Organism: Shewanella sp. LC6 (Prokaryotes > Bacteria > other Gammaproteobacteria > Alteromonadales)
Derived from the reference map by orthology, which does not show that the pathway is active here.
Only part of this genome's gene assignments is listed here.

[Reactions]
Nitrate <=> Nitrite. Nitrite + Acceptor + H2O <=> Nitrate + Reduced acceptor (R00798, EC 1.7.99.-). Catalysed by nitrate reductase (cytochrome): napA (FJD32_010515), napA (FJD32_019185).
Nitrate => Nitrite. 2 Ferrocytochrome + Nitrate <=> 2 Ferricytochrome + Nitrite + H2O (R03071, EC 1.9.6.1). Catalysed by nitrate reductase (cytochrome): napA.
Nitrite => Ammonia. Ammonia + 2 H2O + 6 Ferricytochrome c <=> Nitrite + 6 Ferrocytochrome c + 6 H+ (R05712, EC 1.7.2.2). Catalysed by nitrite reductase (cytochrome c-552): nrfA (FJD32_003765).
L-Glutamate <=> Ammonia. L-Glutamate + NADP+ + H2O <=> 2-Oxoglutarate + Ammonia + NADPH + H+ (R00248, EC 1.4.1.13). Catalysed by glutamate synthase (NADPH) large chain: gltB (FJD32_016590).
L-Glutamine => L-Glutamate. 2 L-Glutamate + NADP+ <=> L-Glutamine + 2-Oxoglutarate + NADPH + H+ (R00114, EC 1.4.1.13). Catalysed by glutamate synthase (NADPH) large chain: gltB.
Hydroxylamine => Ammonia. Ammonia + NAD+ + H2O <=> Hydroxylamine + NADH + H+ (R00143, EC 1.7.99.1). Catalysed by hydroxylamine reductase: hcp (FJD32_016385).

The pathway described above: Nitrogen metabolism - Shewanella sp. LC6
KEGG pathway shen00910
Class: Metabolism > Energy metabolism
